Oxford Tomato Core Model (corihart/Thesis_code): UDP-D-glucuronate biosynthesis (from less_thanigreater_thanmyoless_than/igreater_than-inositol)
Organism: an organism or community that the file does not name
6 reactions.

1. MYO-INOSITOL-OXYGENASE-RXN:Myo-inositol oxygenase (MYO_INOSITOL_OXYGENASE_RXN_c_00), EC 1.13.99.1
   OXYGEN-MOLECULE + MYO-INOSITOL -> H+ + H2O + GLUCURONATE  (c_00)

2. GLUCURONOKINASE-RXN:Glucuronokinase (GLUCURONOKINASE_RXN_c_00), EC 2.7.1.43
   GLUCURONATE + 0.65 ATP + 0.35 aATP -> 0.85 H+ + CPD-510 + 0.5 aADP + 0.5 ADP  (c_00)

3. 2.7.7.44-RXN:Glucuronate-1-phosphate uridylyltransferase (2.7.7.44_RXN_c_00)
   0.5 UTP + CPD-510 + 0.5 aUTP + 0.85 H+ <-> UDP-GLUCURONATE + 0.65 PPI + 0.35 aPPI  (c_00)

4. MYO-INOSITOL-OXYGENASE-RXN:Myo-inositol oxygenase (MYO_INOSITOL_OXYGENASE_RXN_c_12), EC 1.13.99.1
   OXYGEN-MOLECULE + MYO-INOSITOL -> GLUCURONATE + H+ + H2O  (c_12)

5. GLUCURONOKINASE-RXN:Glucuronokinase (GLUCURONOKINASE_RXN_c_12), EC 2.7.1.43
   GLUCURONATE + 0.65 ATP + 0.35 aATP -> CPD-510 + 0.85 H+ + 0.5 aADP + 0.5 ADP  (c_12)

6. 2.7.7.44-RXN:Glucuronate-1-phosphate uridylyltransferase (2.7.7.44_RXN_c_12)
   0.5 UTP + CPD-510 + 0.5 aUTP + 0.85 H+ <-> UDP-GLUCURONATE + 0.65 PPI + 0.35 aPPI  (c_12)